Microbial metabolism in diverse environments - Pseudomonas sp. DY-1
KEGG pathway psdy01120
Organism: Pseudomonas sp. DY-1 (Prokaryotes > Bacteria > other Gammaproteobacteria > Pseudomonas)
The steps and any description are KEGG's general ones. This genome's genes are matched to them by orthology.
Only part of this genome's gene assignments is listed here.
Class: Pathway map

## Benzoate degradation, benzoate => catechol / methylbenzoate => methylcatechol (module M00551, complete in this genome)
(1) Benzoate <=> (1R,6S)-1,6-Dihydroxycyclohexa-2,4-diene-1-carboxylate. Benzoate + NADH + H+ + Oxygen <=> (1R,6S)-1,6-Dihydroxycyclohexa-2,4-diene-1-carboxylate + NAD+ (R05621, EC 1.14.12.10). Catalysed by benzoate/toluate 1,2-dioxygenase subunit alpha: benA (D6Z43_05595); benzoate/toluate 1,2-dioxygenase subunit beta: benB (D6Z43_05600).
(2) (1R,6S)-1,6-Dihydroxycyclohexa-2,4-diene-1-carboxylate <=> Catechol. Reaction R00813.
(3) New starting compound: Toluate <=> cis-1,2-Dihydroxy-4-methylcyclohexa-3,5-diene-1-carboxylate. Toluate + Oxygen + NADH + H+ <=> cis-1,2-Dihydroxy-4-methylcyclohexa-3,5-diene-1-carboxylate + NAD+ (R05290, EC 1.14.12.-). Catalysed by benzoate/toluate 1,2-dioxygenase subunit alpha: benA; benzoate/toluate 1,2-dioxygenase subunit beta: benB.
(4) cis-1,2-Dihydroxy-4-methylcyclohexa-3,5-diene-1-carboxylate <=> 4-Methylcatechol. Reaction R05292.
(5) New starting compound: o-Toluate <=> 1,2-Dihydroxy-6-methylcyclohexa-3,5-dienecarboxylate. o-Toluate + Oxygen + NADH + H+ <=> 1,2-Dihydroxy-6-methylcyclohexa-3,5-dienecarboxylate + NAD+ (R05428, EC 1.14.12.-). Catalysed by benzoate/toluate 1,2-dioxygenase subunit alpha: benA; benzoate/toluate 1,2-dioxygenase subunit beta: benB.
(6) 1,2-Dihydroxy-6-methylcyclohexa-3,5-dienecarboxylate <=> 2,3-Dihydroxytoluene. Reaction R05314.
(7) New starting compound: m-Methylbenzoate <=> 1,6-Dihydroxy-5-methylcyclohexa-2,4-dienecarboxylate. m-Methylbenzoate + NADH + Oxygen + H+ <=> 1,6-Dihydroxy-5-methylcyclohexa-2,4-dienecarboxylate + NAD+ (R05665, EC 1.14.12.-). Catalysed by benzoate/toluate 1,2-dioxygenase subunit alpha: benA; benzoate/toluate 1,2-dioxygenase subunit beta: benB.
(8) 1,6-Dihydroxy-5-methylcyclohexa-2,4-dienecarboxylate <=> 2,3-Dihydroxytoluene. Reaction R05309.

## Catechol ortho-cleavage, catechol => 3-oxoadipate (module M00568, partly present)
(1) Catechol <=> cis,cis-Muconate. Reaction R00817.
(2) cis,cis-Muconate <=> (S)-5-Oxo-2,5-dihydrofuran-2-acetate. Reaction R06989.
(3) (S)-5-Oxo-2,5-dihydrofuran-2-acetate <=> 2-Oxo-2,3-dihydrofuran-5-acetate (R06990, EC 5.3.3.4). Catalysed by muconolactone D-isomerase: catC (D6Z43_27430).
(4) 2-Oxo-2,3-dihydrofuran-5-acetate <=> 3-Oxoadipate. 2-Oxo-2,3-dihydrofuran-5-acetate + H2O <=> 3-Oxoadipate (R02991, EC 3.1.1.24). Catalysed by 3-oxoadipate enol-lactonase: pcaD (D6Z43_06920).

## Further reactions
Acetyl-CoA <=> Malonyl-CoA. ATP + Acetyl-CoA + HCO3- <=> ADP + Orthophosphate + Malonyl-CoA (R00742, EC 6.4.1.2). Catalysed by acetyl-CoA carboxylase, biotin carboxylase subunit: accC (D6Z43_22940); acetyl-CoA carboxylase carboxyl transferase subunit beta: D6Z43_09800.
3-Hydroxypropionyl-CoA <=> Propenoyl-CoA. 3-Hydroxypropionyl-CoA <=> Propenoyl-CoA + H2O (R03045, EC 4.2.1.17). Catalysed by 3-hydroxyacyl-CoA dehydrogenase / enoyl-CoA hydratase / 3-hydroxybutyryl-CoA epimerase / enoyl-CoA isomerase: fadB (D6Z43_09270).
Crotonoyl-CoA <=> (S)-3-Hydroxybutanoyl-CoA. (S)-3-Hydroxybutanoyl-CoA <=> Crotonoyl-CoA + H2O (R03026, EC 4.2.1.17). Catalysed by 3-hydroxyacyl-CoA dehydrogenase / enoyl-CoA hydratase / 3-hydroxybutyryl-CoA epimerase / enoyl-CoA isomerase: fadB.
(S)-3-Hydroxybutanoyl-CoA <=> Acetoacetyl-CoA. (S)-3-Hydroxybutanoyl-CoA + NAD+ <=> Acetoacetyl-CoA + NADH + H+ (R01975, EC 1.1.1.35). Catalysed by 3-hydroxyacyl-CoA dehydrogenase / enoyl-CoA hydratase / 3-hydroxybutyryl-CoA epimerase / enoyl-CoA isomerase: fadB.
Pyruvate <=> Oxaloacetate. ATP + Pyruvate + HCO3- <=> ADP + Orthophosphate + Oxaloacetate (R00344, EC 6.4.1.1). Catalysed by pyruvate carboxylase subunit B: oadA (D6Z43_20425).
Succinate <=> Succinyl-CoA. ATP + Succinate + CoA <=> ADP + Orthophosphate + Succinyl-CoA (R00405, EC 6.2.1.5). Catalysed by succinyl-CoA synthetase alpha subunit: sucD (D6Z43_08985).
Isocitrate <=> cis-Aconitate. Isocitrate <=> cis-Aconitate + H2O (R01900, EC 4.2.1.3). Catalysed by aconitate hydratase 2 / 2-methylisocitrate dehydratase: acnB (D6Z43_02805).
cis-Aconitate <=> Citrate. Citrate <=> cis-Aconitate + H2O (R01325, EC 4.2.1.3). Catalysed by aconitate hydratase 2 / 2-methylisocitrate dehydratase: acnB.
D-Ribose 5-phosphate <=> D-Ribulose 5-phosphate (R01056, EC 5.3.1.6). Catalysed by ribose 5-phosphate isomerase A: rpiA (D6Z43_18570).
Hydroxypyruvate <=> D-Glycerate. D-Glycerate + NAD+ <=> Hydroxypyruvate + NADH + H+ (R01388, EC 1.1.1.29). Catalysed by glycerate dehydrogenase: D6Z43_24800.
Phenylacetic acid <=> Phenylacetyl-CoA. ATP + Phenylacetic acid + CoA <=> AMP + Diphosphate + Phenylacetyl-CoA (R02539, EC 6.2.1.30). Catalysed by phenylacetate-CoA ligase: paaF (D6Z43_07905).
Phenylacetyl-CoA <=> 2-(1,2-Epoxy-1,2-dihydrophenyl)acetyl-CoA. Phenylacetyl-CoA + Oxygen + NADPH + H+ <=> 2-(1,2-Epoxy-1,2-dihydrophenyl)acetyl-CoA + H2O + NADP+ (R09838, EC 1.14.13.149). Catalysed by ring-1,2-phenylacetyl-CoA epoxidase subunit PaaD: paaJ (D6Z43_08020).
5-Carboxy-2-pentenoyl-CoA <=> (3S)-3-Hydroxyadipyl-CoA. 5-Carboxy-2-pentenoyl-CoA + H2O <=> (3S)-3-Hydroxyadipyl-CoA (R06942, EC 4.2.1.17). Catalysed by 3-hydroxyacyl-CoA dehydrogenase / enoyl-CoA hydratase / 3-hydroxybutyryl-CoA epimerase / enoyl-CoA isomerase: fadB.
(3S)-3-Hydroxyadipyl-CoA <=> 3-Oxoadipyl-CoA. (3S)-3-Hydroxyadipyl-CoA + NAD+ <=> 3-Oxoadipyl-CoA + NADH + H+ (R06941, EC 1.1.1.35). Catalysed by 3-hydroxyacyl-CoA dehydrogenase / enoyl-CoA hydratase / 3-hydroxybutyryl-CoA epimerase / enoyl-CoA isomerase: fadB.
3-Oxoadipyl-CoA <=> Succinyl-CoA. Succinyl-CoA + Acetyl-CoA <=> CoA + 3-Oxoadipyl-CoA (R00829, EC 2.3.1.174). Catalysed by 3-oxoadipyl-CoA thiolase: pcaF (D6Z43_06930), pcaF (D6Z43_07900).
10-Formyltetrahydrofolate <=> 5,10-Methenyltetrahydrofolate. 5,10-Methenyltetrahydrofolate + H2O <=> 10-Formyltetrahydrofolate + H+ (R01655, EC 3.5.4.9). Catalysed by methylenetetrahydrofolate dehydrogenase (NADP+) / methenyltetrahydrofolate cyclohydrolase: folD (D6Z43_02845).
5,10-Methenyltetrahydrofolate <=> 5,10-Methylenetetrahydrofolate. 5,10-Methylenetetrahydrofolate + NADP+ <=> 5,10-Methenyltetrahydrofolate + NADPH (R01220, EC 1.5.1.5). Catalysed by methylenetetrahydrofolate dehydrogenase (NADP+) / methenyltetrahydrofolate cyclohydrolase: folD.
4-Phospho-L-aspartate <=> L-Aspartate 4-semialdehyde. L-Aspartate 4-semialdehyde + Orthophosphate + NADP+ <=> 4-Phospho-L-aspartate + NADPH + H+ (R02291, EC 1.2.1.11). Catalysed by aspartate-semialdehyde dehydrogenase: asd (D6Z43_09935).
2-Dehydro-3-deoxy-6-phospho-D-gluconate <=> Pyruvate + D-Glyceraldehyde 3-phosphate. 2-Dehydro-3-deoxy-6-phospho-D-gluconate <=> D-Glyceraldehyde 3-phosphate + Pyruvate (R05605, EC 4.1.2.14). Catalysed by 2-dehydro-3-deoxyphosphogluconate aldolase / (4S)-4-hydroxy-2-oxoglutarate aldolase: D6Z43_09995.
Sulfate <=> Adenylyl sulfate. ATP + Sulfate <=> Diphosphate + Adenylyl sulfate (R00529, EC 2.7.7.4). Catalysed by bifunctional enzyme CysN/CysC: cysN (D6Z43_14595); sulfate adenylyltransferase subunit 2: cysD (D6Z43_14600), cysD (D6Z43_26915).
Adenylyl sulfate <=> 3'-Phosphoadenylyl sulfate. ATP + Adenylyl sulfate <=> ADP + 3'-Phosphoadenylyl sulfate (R00509, EC 2.7.1.25). Catalysed by bifunctional enzyme CysN/CysC: cysN.
2-Methylcitrate <=> 2-Methyl-trans-aconitate. 2-Methylcitrate <=> 2-Methyl-trans-aconitate + H2O (R11263, EC 4.2.1.117). Catalysed by 2-methylcitrate dehydratase (2-methyl-trans-aconitate forming): acnD (D6Z43_02685).
2-Methyl-trans-aconitate <=> (Z)-But-2-ene-1,2,3-tricarboxylate (R11264, EC 5.3.3.-). Catalysed by 2-methylaconitate isomerase: prpF (D6Z43_02690).
(Z)-But-2-ene-1,2,3-tricarboxylate <=> (2S,3R)-3-Hydroxybutane-1,2,3-tricarboxylate. (2S,3R)-3-Hydroxybutane-1,2,3-tricarboxylate <=> (Z)-But-2-ene-1,2,3-tricarboxylate + H2O (R04425, EC 4.2.1.99). Catalysed by aconitate hydratase 2 / 2-methylisocitrate dehydratase: acnB.
Acetaldehyde <=> Acetate. Acetaldehyde + NADP+ + H2O <=> Acetate + NADPH + H+ (R00711, EC 1.2.1.-). Catalysed by aldehyde dehydrogenase: D6Z43_05410, D6Z43_16110.
Glycolate <=> Glyoxylate. Glycolate + NAD+ <=> Glyoxylate + NADH + H+ (R00717, EC 1.1.1.29). Catalysed by glycerate dehydrogenase: D6Z43_24800.
(S)-Malate <=> Glyoxylate. (S)-Malate + CoA <=> Acetyl-CoA + H2O + Glyoxylate (R00472, EC 2.3.3.9). Catalysed by malate synthase: D6Z43_17840.
Pyruvate <=> Phosphoenolpyruvate. ATP + Pyruvate <=> ADP + Phosphoenolpyruvate (R00200, EC 2.7.1.40). Catalysed by pyruvate kinase: pyk (D6Z43_10485), pyk (D6Z43_25445).
Pyruvate <=> Acetyl-CoA. Pyruvate + CoA + NAD+ <=> Acetyl-CoA + CO2 + NADH + H+ (R00209, EC 1.2.1.104). Catalysed by pyruvate dehydrogenase E1 component: aceE (D6Z43_22215); dihydrolipoyl dehydrogenase: lpdA (D6Z43_07385), lpdA (D6Z43_08995); pyruvate dehydrogenase E2 component (dihydrolipoyllysine-residue acetyltransferase): aceF (D6Z43_22210).
Pyruvate + Succinate semialdehyde <=> 2,4-Dihydroxyhept-2-enedioate. Succinate semialdehyde + Pyruvate <=> 2,4-Dihydroxyhept-2-enedioate (R01647, EC 4.1.2.52). Catalysed by 4-hydroxy-2-oxoheptanedioate aldolase: hpaI (D6Z43_12015).
2-Oxoglutarate <=> Succinyl-CoA. 2-Oxoglutarate + CoA + NAD+ <=> Succinyl-CoA + CO2 + NADH + H+ (R08549, EC 1.2.1.105). Catalysed by dihydrolipoyl dehydrogenase: lpdA; 2-oxoglutarate dehydrogenase E2 component (dihydrolipoamide succinyltransferase): odhB (D6Z43_09000).
5-Aminolevulinate <=> Porphobilinogen. 2 5-Aminolevulinate <=> Porphobilinogen + 2 H2O (R00036, EC 4.2.1.24). Catalysed by porphobilinogen synthase: hemB (D6Z43_21100).
Uroporphyrinogen III <=> Precorrin 2. 2 S-Adenosyl-L-methionine + Uroporphyrinogen III <=> 2 S-Adenosyl-L-homocysteine + Precorrin 2 (R03194, EC 2.1.1.107). Catalysed by uroporphyrin-III C-methyltransferase / precorrin-2 dehydrogenase / sirohydrochlorin ferrochelatase: cobA (D6Z43_07110); uroporphyrin-III C-methyltransferase: cobA (D6Z43_02745).
Precorrin 2 <=> Sirohydrochlorin. Precorrin 2 + NAD+ <=> Sirohydrochlorin + NADH + H+ (R03947, EC 1.3.1.76). Catalysed by uroporphyrin-III C-methyltransferase / precorrin-2 dehydrogenase / sirohydrochlorin ferrochelatase: cobA.
L-Serine <=> O-Acetyl-L-serine. L-Serine + Acetyl-CoA <=> O-Acetyl-L-serine + CoA (R00586, EC 2.3.1.30). Catalysed by serine O-acetyltransferase: cysE (D6Z43_14170).
Hydrogen sulfide + O-Acetyl-L-serine <=> Acetate + L-Cysteine. O-Acetyl-L-serine + Hydrogen sulfide <=> L-Cysteine + Acetate (R00897, EC 2.5.1.47). Catalysed by cysteine synthase: cysK (D6Z43_10710).
Toluate <=> cis-1,2-Dihydroxy-4-methylcyclohexa-3,5-diene-1-carboxylate. Toluate + Oxygen + NADPH + H+ <=> cis-1,2-Dihydroxy-4-methylcyclohexa-3,5-diene-1-carboxylate + NADP+ (R05291, EC 1.14.12.-). Catalysed by benzoate/toluate 1,2-dioxygenase subunit alpha: benA; benzoate/toluate 1,2-dioxygenase subunit beta: benB.
4-Maleylacetoacetate <=> 4-Fumarylacetoacetate (R03181, EC 5.2.1.2). Catalysed by maleylacetoacetate isomerase: maiA (D6Z43_00885), maiA (D6Z43_12970).
3,4-Dihydroxybenzoate <=> 3-Carboxy-cis,cis-muconate. 3,4-Dihydroxybenzoate + Oxygen <=> 3-Carboxy-cis,cis-muconate (R01631, EC 1.13.11.3). Catalysed by protocatechuate 3,4-dioxygenase, alpha subunit: pcaG (D6Z43_05560); protocatechuate 3,4-dioxygenase, beta subunit: pcaH (D6Z43_05555).
4-Hydroxybenzoate <=> 3,4-Dihydroxybenzoate. 4-Hydroxybenzoate + Oxygen + NADPH + H+ <=> 3,4-Dihydroxybenzoate + NADP+ + H2O (R01298, EC 1.14.13.2). Catalysed by p-hydroxybenzoate 3-monooxygenase: pobA (D6Z43_05465).
4-Hydroxybenzoate <=> 4-Hydroxybenzoyl-CoA. 4-Hydroxybenzoyl-CoA + H2O <=> 4-Hydroxybenzoate + CoA (R01301, EC 3.1.2.23). Catalysed by 4-hydroxybenzoyl-CoA thioesterase: ybgC (D6Z43_26505).
Benzoate <=> (1R,6S)-1,6-Dihydroxycyclohexa-2,4-diene-1-carboxylate. Benzoate + NADPH + H+ + Oxygen <=> (1R,6S)-1,6-Dihydroxycyclohexa-2,4-diene-1-carboxylate + NADP+ (R05622, EC 1.14.12.10). Catalysed by benzoate/toluate 1,2-dioxygenase subunit alpha: benA; benzoate/toluate 1,2-dioxygenase subunit beta: benB.
Formaldehyde <=> Formate. Formaldehyde + NAD+ + H2O <=> Formate + NADH + H+ (R00604, EC 1.2.1.46). Catalysed by glutathione-independent formaldehyde dehydrogenase: fdhA (D6Z43_17925).
S-Formylglutathione <=> Formate. S-Formylglutathione + H2O <=> Formate + Glutathione (R00527, EC 3.1.2.12). Catalysed by S-formylglutathione hydrolase: fghA (D6Z43_26100).
2-Oxohept-3-enedioate <=> 2,4-Dihydroxyhept-2-enedioate. 2-Oxohept-3-enedioate + H2O <=> 2,4-Dihydroxyhept-2-enedioate (R04132, EC 4.2.1.-). Catalysed by 2-oxo-hept-3-ene-1,7-dioate hydratase: hpaH (D6Z43_12010).
3-Hydroxypimeloyl-CoA <=> 3-Oxopimeloyl-CoA. 3-Hydroxypimeloyl-CoA + NAD+ <=> 3-Oxopimeloyl-CoA + NADH + H+ (R05305, EC 1.1.1.35). Catalysed by 3-hydroxyacyl-CoA dehydrogenase / enoyl-CoA hydratase / 3-hydroxybutyryl-CoA epimerase / enoyl-CoA isomerase: fadB.
(S)-Allantoin <=> Allantoate. (S)-Allantoin + H2O <=> Allantoate (R02425, EC 3.5.2.5). Catalysed by allantoinase: puuE (D6Z43_10400).
Urea <=> HCO3- + Ammonia. Urea + 2 H2O <=> HCO3- + 2 Ammonia (R13420, EC 3.5.1.5). Catalysed by urease subunit alpha: ureC (D6Z43_22830); urease subunit gamma: ureA (D6Z43_22845).
Acrylamide <=> Acrylonitrile. Acrylamide <=> Acrylonitrile + H2O (R05379, EC 4.2.1.84). Catalysed by nitrile hydratase subunit alpha: nthA (D6Z43_17415); nitrile hydratase subunit beta: nthB (D6Z43_17420).
O-Phospho-L-serine <=> L-Serine. O-Phospho-L-serine + H2O <=> L-Serine + Orthophosphate (R00582, EC 3.1.3.3). Catalysed by phosphoserine phosphatase: serB (D6Z43_22430); phosphoserine / homoserine phosphotransferase: thrH (D6Z43_08130).
Pyridoxamine <=> Pyridoxal. Pyridoxamine + H2O + Oxygen <=> Pyridoxal + Ammonia + Hydrogen peroxide (R01710, EC 1.4.3.5). Catalysed by pyridoxamine 5'-phosphate oxidase: pdxH (D6Z43_00665).
Pyridoxine <=> Pyridoxal. Pyridoxine + Oxygen <=> Pyridoxal + Hydrogen peroxide (R01711, EC 1.4.3.5). Catalysed by pyridoxamine 5'-phosphate oxidase: pdxH.
L-Homoserine <=> O-Phospho-L-homoserine. ATP + L-Homoserine <=> ADP + O-Phospho-L-homoserine (R01771, EC 2.7.1.39). Catalysed by phosphoserine / homoserine phosphotransferase: thrH.
O-Phospho-L-homoserine <=> L-Threonine. O-Phospho-L-homoserine + H2O <=> L-Threonine + Orthophosphate (R01466, EC 4.2.3.1). Catalysed by threonine synthase: D6Z43_25575.
(2E)-5-Methylhexa-2,4-dienoyl-CoA <=> 3-Hydroxy-5-methylhex-4-enoyl-CoA. (2E)-5-Methylhexa-2,4-dienoyl-CoA + H2O <=> 3-Hydroxy-5-methylhex-4-enoyl-CoA (R08093, EC 4.2.1.17). Catalysed by 3-hydroxyacyl-CoA dehydrogenase / enoyl-CoA hydratase / 3-hydroxybutyryl-CoA epimerase / enoyl-CoA isomerase: fadB.
3-Hydroxy-5-methylhex-4-enoyl-CoA <=> 5-Methyl-3-oxo-4-hexenoyl-CoA. 3-Hydroxy-5-methylhex-4-enoyl-CoA + NAD+ <=> 5-Methyl-3-oxo-4-hexenoyl-CoA + NADH + H+ (R08094, EC 1.1.1.35). Catalysed by 3-hydroxyacyl-CoA dehydrogenase / enoyl-CoA hydratase / 3-hydroxybutyryl-CoA epimerase / enoyl-CoA isomerase: fadB.
O-Phospho-L-serine <=> 3-Phosphonooxypyruvate. O-Phospho-L-serine + 2-Oxoglutarate <=> 3-Phosphonooxypyruvate + L-Glutamate (R04173, EC 2.6.1.52). Catalysed by phosphoserine aminotransferase: serC (D6Z43_01820).
2,3,4,5-Tetrahydrodipicolinate <=> N-Succinyl-2-L-amino-6-oxoheptanedioate. Succinyl-CoA + 2,3,4,5-Tetrahydrodipicolinate + H2O <=> CoA + N-Succinyl-2-L-amino-6-oxoheptanedioate (R04365, EC 2.3.1.117). Catalysed by 2,3,4,5-tetrahydropyridine-2,6-dicarboxylate N-succinyltransferase: dapD (D6Z43_25945).
Phenylacetonitrile <=> 2-Phenylacetamide. Phenylacetonitrile + H2O <=> 2-Phenylacetamide (R07854, EC 4.2.1.84). Catalysed by nitrile hydratase subunit alpha: nthA; nitrile hydratase subunit beta: nthB.
Bromoxynil <=> 3,5-Dibromo-4-hydroxybenzamide. Bromoxynil + H2O <=> 3,5-Dibromo-4-hydroxybenzamide (R07780, EC 4.2.1.84). Catalysed by nitrile hydratase subunit alpha: nthA; nitrile hydratase subunit beta: nthB.
Benzonitrile <=> Benzamide. Benzonitrile + H2O <=> Benzamide (R05596, EC 4.2.1.84). Catalysed by nitrile hydratase subunit alpha: nthA; nitrile hydratase subunit beta: nthB.
2-Fluorobenzoate <=> 2-Fluorocyclohexadiene-cis,cis-1,2-diol-1-carboxylate. 2-Fluorobenzoate + NADH + H+ + Oxygen <=> 2-Fluorocyclohexadiene-cis,cis-1,2-diol-1-carboxylate + NAD+ (R08100, EC 1.14.12.10). Catalysed by benzoate/toluate 1,2-dioxygenase subunit alpha: benA; benzoate/toluate 1,2-dioxygenase subunit beta: benB.
2-Fluorobenzoate <=> 6-Fluorocyclohexadiene-cis,cis-1,2-diol-1-carboxylate. 2-Fluorobenzoate + NADH + H+ + Oxygen <=> 6-Fluorocyclohexadiene-cis,cis-1,2-diol-1-carboxylate + NAD+ (R08101, EC 1.14.12.10). Catalysed by benzoate/toluate 1,2-dioxygenase subunit alpha: benA; benzoate/toluate 1,2-dioxygenase subunit beta: benB.
3-Fluorobenzoate <=> 3-Fluorocyclohexadiene-cis,cis-1,2-diol-1-carboxylate. 3-Fluorobenzoate + NADH + Oxygen + H+ <=> 3-Fluorocyclohexadiene-cis,cis-1,2-diol-1-carboxylate + NAD+ (R08108, EC 1.14.12.10). Catalysed by benzoate/toluate 1,2-dioxygenase subunit alpha: benA; benzoate/toluate 1,2-dioxygenase subunit beta: benB.
3-Fluorobenzoate <=> 5-Fluorocyclohexadiene-cis,cis-1,2-diol-1-carboxylate. 3-Fluorobenzoate + NADH + H+ + Oxygen <=> 5-Fluorocyclohexadiene-cis,cis-1,2-diol-1-carboxylate + NAD+ (R08109, EC 1.14.12.10). Catalysed by benzoate/toluate 1,2-dioxygenase subunit alpha: benA; benzoate/toluate 1,2-dioxygenase subunit beta: benB.
4-Fluorobenzoate <=> 4-Fluorocyclohexadiene-cis,cis-1,2-diol-1-carboxylate. 4-Fluorobenzoate + NADH + H+ + Oxygen <=> 4-Fluorocyclohexadiene-cis,cis-1,2-diol-1-carboxylate + NAD+ (R08110, EC 1.14.12.10). Catalysed by benzoate/toluate 1,2-dioxygenase subunit alpha: benA; benzoate/toluate 1,2-dioxygenase subunit beta: benB.
Methanesulfonic acid <=> Sulfite. Methanesulfonic acid + Reduced FMN + Oxygen <=> FMN + Sulfite + H2O + Formaldehyde (R10206, EC 1.14.14.34, 1.14.14.5). Catalysed by alkanesulfonate monooxygenase: ssuD (D6Z43_01100), ssuD (D6Z43_19065).

## Other genes on the map
fdx (D6Z43_14135): ferredoxin, 2Fe-2S [K04755]

## Modules complete in this genome
Pentose phosphate pathway, non-oxidative phase, fructose-6P => ribose-5P (M00007)
Benzoate degradation, benzoate => catechol / methylbenzoate => methylcatechol (M00551)
Methylcitrate cycle (M00982)
